Reactions with no subsystem in Acholeplasma hippikon (part 2 of 2)
Subsystem of 264636.0 (lanl/friendlyNets), a genome-scale metabolic model of Acholeplasma hippikon. It holds 199 reactions and 139 genes.

94. Lysophospholipase L2 (2-acylglycerophosphoglycerol, n-C16:1) (rxn08849_c0), EC 3.1.1.5
   2-Acyl-sn-glycero-3-phosphoglycerol hexadec-9-enoyl + H2O <=> H+ + Glycerophosphoglycerol + hexadecenoate  (cytosol)
   Genes: VEU82287.1

95. Lysophospholipase L2 (2-acylglycerophosphoethanolamine, n-C16:1) (rxn08842_c0), EC 3.1.1.5
   2-Acyl-sn-glycero-3-phosphoethanolamine hexadec-9-enoyl + H2O <=> H+ + Glycerophosphoethanolamine + hexadecenoate  (cytosol)
   Genes: VEU82287.1

96. Lysophospholipase L1 (2-acylglycerophosphoethanolamine, n-C14:1) (periplasm) (rxn08805_c0), EC 3.1.1.5
   1-Acyl-sn-glycero-3-phosphoethanolamine tetradec-7-enoyl + H2O <=> H+ + Glycerophosphoethanolamine + tetradecenoate  (cytosol)
   Genes: VEU82287.1

97. CDP-diacylglycerol synthetase (n-C12:0) (rxn08306_c0), EC 2.7.7.41
   CTP + 1,2-didodecanoyl-sn-glycerol 3-phosphate => CDP-1,2-didodecanoylglycerol + PPi + H+  (cytosol)
   Genes: VEU83219.1

98. CDP-diacylglycerol synthetase (n-C16:1) (rxn08310_c0), EC 2.7.7.41
   1,2-dihexadec-9-enoyl-sn-glycerol 3-phosphate + CTP => CDP-1,2-dihexadec-9-enoylglycerol + PPi + H+  (cytosol)
   Genes: VEU83219.1

99. 1-tetradecanoyl-sn-glycerol 3-phosphate O-acyltransferase (n-C14:0) (rxn08084_c0), EC 2.3.1.51
   Myristoyl-ACP + 1-tetradecanoyl-sn-glycerol 3-phosphate + H+ => ACP + 1,2-ditetradecanoyl-sn-glycerol 3-phosphate  (cytosol)
   Genes: VEU82330.1

100. CDP-diacylglycerol synthetase (n-C14:0) (rxn08307_c0), EC 2.7.7.41
   CTP + 1,2-ditetradecanoyl-sn-glycerol 3-phosphate => PPi + H+ + CDP-1,2-ditetradecanoylglycerol  (cytosol)
   Genes: VEU83219.1

101. 12-methyl-3-hydroxy-tetra-decanoyl-ACP hydro-lyase (rxn05377_c0), EC 4.2.1.0
   12-methyl-3-hydroxy-tetra-decanoyl-ACP <=> 12-methyl-trans-tetra-dec-2-enoyl-ACP + H2O  (cytosol)
   Genes: VEU82165.1

102. isoheptadecanoyl-1-acylglycerol-3-phosphate O-acyltransferase (rxn10214_c0), EC 2.3.1.51
   fa11coa + 1-isoheptadecanoyl-sn-glycerol 3-phosphate => 1,2-diisoheptadecanoyl-sn-glycerol 3-phosphate + CoA + H+  (cytosol)
   Genes: VEU82330.1

103. isoheptadecanoyl-phosphatidate cytidylyltransferase (rxn10220_c0), EC 2.7.7.41
   CTP + 1,2-diisoheptadecanoyl-sn-glycerol 3-phosphate => PPi + H+ + CDP-1,2-diisoheptadecanoylglycerol  (cytosol)
   Genes: VEU83219.1

104. 7-methyl-3-hydroxy-octanoyl-ACP hydro-lyase (rxn05390_c0), EC 4.2.1.0
   7-methyl-3-hydroxy-octanoyl-ACP <=> 7-methyl-trans-oct-2-enoyl-ACP + H2O  (cytosol)
   Genes: VEU82165.1

105. methionyl aminopeptidase (rxn12638_c0)
   gly-pro-L + H2O => L-Proline + Glycine  (cytosol)
   Genes: VEU82956.1

106. proline oxidase (rxn13741_c0), EC 1.5.1.2
   L-Proline + Ubiquinone-8 => H+ + 1-Pyrroline-5-carboxylate + Ubiquinol-8  (cytosol)

107. N-Acetyl-D-glucosamine(anhydrous)N-Acetylmuramyl-tetrapeptide beta -1,4-N-acetylglucosaminidase (rxn08078_c0)
   N-Acetyl-D-glucosamine(anhydrous)N-Acetylmuramyl-tetrapeptide + H2O <=> N-Acetyl-D-glucosamine + 1,6-anhydrous-N-Acetylmuramyl-tetrapeptide  (cytosol)
   Genes: VEU82113.1 or VEU82803.1

108. lactate oxidation (rxn08792_c0), EC 1.1.2.3
   L-Lactate + Ubiquinone-8 => Ubiquinol-8 + Pyruvate  (cytosol)
   Genes: VEU82283.1

109. UTP:pyruvate 2-O-phosphotransferase (rxn00460_c0), EC 2.7.1.40
   UTP + Pyruvate => UDP + Phosphoenolpyruvate + H+  (cytosol)
   Genes: VEU83268.1

110. CTP:pyruvate 2-O-phosphotransferase (rxn00411_c0), EC 2.7.1.40
   Pyruvate + CTP => Phosphoenolpyruvate + H+ + CDP  (cytosol)
   Genes: VEU83268.1

111. pyruvate carboxylase (rxn11274_c0)
   H2O + ATP + CO2 + Pyruvate => ADP + Phosphate + Oxaloacetate + 2 H+  (cytosol)

112. stearoyl-1-acylglycerol-3-phosphate O-acyltransferase (rxn10213_c0), EC 2.3.1.51
   strcoa + 1-octadecanoyl-sn-glycerol 3-phosphate + H+ => 1,2-dioctadecanoyl-sn-glycerol 3-phosphate + CoA  (cytosol)
   Genes: VEU82330.1

113. CDP-diacylglycerol synthetase (n-C18:0) (rxn08311_c0), EC 2.7.7.41
   CTP + 1,2-dioctadecanoyl-sn-glycerol 3-phosphate => CDP-1,2-dioctadecanoylglycerol + PPi + H+  (cytosol)
   Genes: VEU83219.1

114. Undecaprenyl-diphospho-N-acetylmuramoyl-(N-acetylglucosamine)- (rxn03406_c0), EC 6.3.1.2
   Undecaprenyl-diphospho-N-acetylmuramoyl-(N-acetylglucosamine)-L-alanyl-D-glutamyl-L-lysyl-D-alanyl-D-alanine + ATP + NH3 => Undecaprenyl-diphospho-N-acetylmuramoyl-(N-acetylglucosamine)-L-alanyl-D-glutaminyl-L-lysyl-D-alanyl-D-alanine + ADP + Phosphate + H+  (cytosol)
   Genes: VEU83273.1

115. 1,6-anhydrous-N-Acetylmuramate kinase (rxn08136_c0)
   1,6-anhydrous-N-Acetylmuramate + H2O + ATP => MurNAc 6-phosphate + ADP  (cytosol)
   Genes: VEU82820.1

116. guanylate kinase (GMP:dATP) (rxn09562_c0)
   H+ + dATP + GMP <=> GDP + dADP  (cytosol)
   Genes: VEU82727.1

117. 6-methyl-3-hydroxy-octanoyl-ACP hydro-lyase (rxn05365_c0), EC 4.2.1.0
   6-methyl-3-hydroxy-octanoyl-ACP <=> 6-methyl-trans-oct-2-enoyl-ACP + H2O  (cytosol)
   Genes: VEU82165.1

118. Isomaltose 6-alpha-D-glucanohydrolase (rxn01259_c0), EC 3.2.1.10
   Brachiose + H2O => 2 D-Glucose  (cytosol)
   Genes: VEU82443.1 or VEU82344.1

119. Maltodextrin glucosidase (maltotetraose) (rxn08933_c0)
   H2O + Maltotetraose <=> D-Glucose + Amylotriose  (cytosol)
   Genes: VEU82443.1 or VEU82344.1

120. Maltodextrin glucosidase (maltoheptaose) (rxn08936_c0)
   Maltoheptaose + H2O <=> D-Glucose + Maltohexaose  (cytosol)
   Genes: VEU82443.1 or VEU82344.1

121. Amylomaltase (maltohexaose) (rxn08129_c0), EC 2.4.1.25
   Maltose + Maltohexaose <=> D-Glucose + Maltoheptaose  (cytosol)
   Genes: VEU82343.1

122. Maltodextrin phosphorylase (maltohexaose) (rxn08942_c0)
   Phosphate + Maltohexaose <=> Glucose-1-phosphate + Maltopentaose  (cytosol)
   Genes: VEU82272.1

123. Maltodextrin phosphorylase (maltopentaose) (rxn08941_c0)
   Maltopentaose + Phosphate <=> Glucose-1-phosphate + Maltotetraose  (cytosol)
   Genes: VEU82272.1

124. 1,4-alpha-glucan-branching enzyme (rxn05740_c0)
   Phosphate + Glycogen <=> Glucose-1-phosphate + glycogen(n-1)  (cytosol)
   Genes: VEU82272.1

125. glycogen synthase (ADPGlc) (rxn08615_c0), EC 2.4.1.21
   glycogen(n-1) + ADPglucose <=> Glycogen + ADP  (cytosol)
   Genes: VEU82355.1

126. RNA transcription (rxn13784_c0)
   => RNA transcription  (cytosol)
   Genes: (VEU82913.1 or VEU82912.1) and VEU83037.1 and VEU82862.1 and VEU82054.1 and VEU82951.1 and (VEU82913.1 or VEU82912.1) and VEU82675.1

127. 3-hydroxyacyl-[acyl-carrier-protein] dehydratase (n-C18:1) (rxn07980_c0), EC 4.2.1.61
   (R)-3-hydroxy-cis-vacc-11-enoyl-[acyl-carrier protein] <=> trans-3-cis-11-vacceoyl-[acyl-carrier protein] + H2O  (cytosol)
   Genes: VEU82165.1

128. isotetradecanoyl-1-acylglycerol-3-phosphate O-acyltransferase (rxn10216_c0), EC 2.3.1.51
   fa1coa + 1-isotetradecanoyl-sn-glycerol 3-phosphate => CoA + H+ + 1,2-diisotetradecanoyl-sn-glycerol 3-phosphate  (cytosol)
   Genes: VEU82330.1

129. isotetradecanoyl-phosphatidate cytidylyltransferase (rxn10222_c0), EC 2.7.7.41
   1,2-diisotetradecanoyl-sn-glycerol 3-phosphate + CTP => CDP-1,2-diisotetradecanoylglycerol + PPi + H+  (cytosol)
   Genes: VEU83219.1

130. aldehyde dehydrogenase (aminoacetaldehyde, NAD) (rxn05735_c0)
   Aminoacetaldehyde + H2O + NAD => NADH + Glycine + 2 H+  (cytosol)
   Genes: VEU82151.1

131. aminopeptidase (rxn12643_c0), EC 3.4.13.18
   Ala-Leu + H2O => L-Alanine + L-Leucine  (cytosol)
   Genes: VEU82956.1

132. Protein biosynthesis (rxn13782_c0)
   => Protein biosynthesis  (cytosol)
   Genes: VEU82918.1 or (VEU82512.1 and VEU83066.1 and VEU82939.1 and VEU82901.1 and VEU82928.1 and VEU82916.1 and VEU82975.1 and VEU82630.1 and VEU82960.1 and VEU82962.1 and VEU83212.1 and VEU82046.1 and VEU82965.1 and VEU82530.1 and VEU82640.1 and VEU82953.1 and VEU82932.1 and VEU82511.1 and VEU82971.1 and VEU82295.1 and VEU82531.1 and VEU82974.1 and VEU82979.1 and VEU82933.1 and VEU82978.1 and VEU82285.1 and VEU83198.1 and VEU82211.1 and VEU82968.1 and VEU83036.1 and VEU82899.1 and VEU83200.1 and VEU82976.1 and VEU82966.1 and VEU82384.1 and VEU82959.1 and VEU83197.1 and VEU82977.1 and VEU82848.1 and (VEU82541.1 or VEU82923.1) and VEU82596.1 and VEU82972.1 and VEU82669.1 and VEU82581.1 and VEU82969.1 and VEU83193.1 and VEU82917.1 and VEU82963.1 and VEU83042.1 and VEU82964.1 and VEU82903.1 and VEU82954.1 and VEU82910.1 and VEU82838.1 and VEU82499.1 and VEU82961.1 and VEU82950.1 and VEU83185.1 and VEU82931.1 and VEU82992.1 and VEU82833.1 and VEU82911.1 and VEU82839.1 and VEU82952.1 and VEU82973.1 and VEU83028.1 and VEU82970.1 and VEU82632.1 and VEU82967.1) or VEU82915.1 or VEU83069.1

133. dTDP-6-deoxy-L-mannose:NADP+ 4-oxidoreductase (rxn03269_c0), EC 1.1.1.133
   GDP-L-rhamnose + NADP <=> GDP-4-oxo-L-rhamnose + NADPH + H+  (cytosol)
   Genes: VEU83290.1

134. Lysophospholipase L2 (2-acylglycerophosphoglycerol, n-C14:1) (rxn08847_c0), EC 3.1.1.5
   2-Acyl-sn-glycero-3-phosphoglycerol tetradec-7-enoyl + H2O => H+ + Glycerophosphoglycerol + tetradecenoate  (cytosol)
   Genes: VEU82287.1

135. anteisoheptadecanoyl-1-acylglycerol-3-phosphate O-acyltransferase (rxn10215_c0), EC 2.3.1.51
   fa12coa + 1-anteisoheptadecanoyl-sn-glycerol 3-phosphate => 1,2-dianteisoheptadecanoyl-sn-glycerol 3-phosphate + CoA + H+  (cytosol)
   Genes: VEU82330.1

136. anteisoheptadecanoyl-phosphatidate cytidylyltransferase (rxn10221_c0), EC 2.7.7.41
   CTP + 1,2-dianteisoheptadecanoyl-sn-glycerol 3-phosphate => CDP-1,2-dianteisoheptadecanoylglycerol + PPi + H+  (cytosol)
   Genes: VEU83219.1

137. Maltodextrin glucosidase (dextrin) (rxn09989_c0)
   Dextrin + 5 H2O => 6 D-Glucose  (cytosol)
   Genes: VEU82443.1 or VEU82344.1

138. Arbutin 6-phosphate glucohydrolase (rxn08025_c0), EC 3.2.1.86
   H2O + Arbutin-6P <=> D-glucose-6-phosphate + Quinol  (cytosol)
   Genes: VEU82819.1

139. D-glucose-6-phosphate aldose-ketose-isomerase (rxn00558_c0), EC 5.3.1.9
   D-glucose-6-phosphate <=> D-fructose-6-phosphate  (cytosol)
   Genes: VEU83088.1

140. D-mannose-6-phosphate aldose-ketose-isomerase (rxn00559_c0), EC 5.3.1.8
   D-mannose-6-phosphate <=> D-fructose-6-phosphate  (cytosol)
   Genes: VEU83321.1

141. 1-octadec-7-enoyl-sn-glycerol 3-phosphate O-acyltransferase (n-C18:1) (rxn08089_c0), EC 2.3.1.51
   Octadecenoyl-ACP + H+ + 1-octadec-11-enoyl-sn-glycerol 3-phosphate => 1,2-dioctadec-11-enoyl-sn-glycerol 3-phosphate + ACP  (cytosol)
   Genes: VEU82330.1

142. CDP-diacylglycerol synthetase (n-C18:1) (rxn08312_c0), EC 2.7.7.41
   CTP + 1,2-dioctadec-11-enoyl-sn-glycerol 3-phosphate => PPi + H+ + CDP-1,2-dioctadec-11-enoylglycerol  (cytosol)
   Genes: VEU83219.1

143. 13-methyl-3-hydroxy-tetra-decanoyl-ACP hydro-lyase (rxn05402_c0), EC 4.2.1.0
   13-methyl-3-hydroxy-tetra-decanoyl-ACP <=> 13-methyl-trans-tetra-dec-2-enoyl-ACP + H2O  (cytosol)
   Genes: VEU82165.1

144. 6-phospho-beta-glucosidase (rxn09992_c0)
   H2O + Salicin-6P => D-glucose-6-phosphate + Saligenin  (cytosol)
   Genes: VEU82819.1

145. 3-hydroxyacyl-[acyl-carrier-protein] dehydratase (n-C18:0) (rxn07979_c0), EC 4.2.1.61
   R-3-Hydroxyoctadecanoyl-acyl-carrierprotein- <=> trans-octadec-2-enoyl-[acyl-carrier protein] + H2O  (cytosol)
   Genes: VEU82165.1

146. 3-Oxooctodecanoyl-ACP:malonyl-[acyl-carrier-protein] C-acyltransferase (decarboxylating) (rxn05460_c0), EC 2.3.1.0
   hexadecanoyl-acp + Malonyl-acyl-carrierprotein- => CO2 + ACP + 3-Oxooctodecanoyl-ACP  (cytosol)
   Genes: VEU82164.1 or VEU82715.1

147. 3-Hydroxyoctodecanoyl-ACP:NADP+ oxidoreductase (rxn05461_c0), EC 1.1.1.0
   3-Oxooctodecanoyl-ACP + NADPH + H+ <=> 3-Hydroxyoctodecanoyl-ACP + NADP  (cytosol)
   Genes: VEU82163.1

148. trans-Octodec-2-enoyl-ACP hydro-lyase (rxn05462_c0), EC 4.2.1.0
   3-Hydroxyoctodecanoyl-ACP <=> trans-Octodec-2-enoyl-ACP + H2O  (cytosol)
   Genes: VEU82165.1

149. isohexadecanoyl-1-acylglycerol-3-phosphate O-acyltransferase (rxn10219_c0), EC 2.3.1.51
   fa6coa + 1-isohexadecanoyl-sn-glycerol 3-phosphate => CoA + H+ + 1,2-diisohexadecanoyl-sn-glycerol 3-phosphate  (cytosol)
   Genes: VEU82330.1

150. isohexadecanoyl-phosphatidate cytidylyltransferase (rxn10225_c0), EC 2.7.7.41
   CTP + 1,2-diisohexadecanoyl-sn-glycerol 3-phosphate => CDP-1,2-diisohexadecanoylglycerol + PPi + H+  (cytosol)
   Genes: VEU83219.1

151. L-Lactate dehydrogenase (menaquinone) (rxn08793_c0), EC 1.1.2.3
   Menaquinone 8 + L-Lactate => Menaquinol 8 + Pyruvate  (cytosol)
   Genes: VEU82283.1

152. 9-methyl-3-hydroxy-decanoyl-ACP hydro-lyase (rxn05394_c0), EC 4.2.1.0
   9-methyl-3-hydroxy-decanoyl-ACP <=> 9-methyl-trans-dec-2-enoyl-ACP + H2O  (cytosol)
   Genes: VEU82165.1

153. Lysophospholipase L2 (2-acylglycerophosphoethanolamine, n-C14:1) (rxn08840_c0), EC 3.1.1.5
   2-Acyl-sn-glycero-3-phosphoethanolamine tetradec-7-enoyl + H2O => H+ + Glycerophosphoethanolamine + tetradecenoate  (cytosol)
   Genes: VEU82287.1

154. 1-octadecanoyl-sn-glycerol 3-phosphate O-acyltransferase (n-C18:0) (rxn08088_c0), EC 2.3.1.51
   Octadecanoyl-ACP + 2 H+ + 1-octadecanoyl-sn-glycerol 3-phosphate => ACP + 1,2-dioctadecanoyl-sn-glycerol 3-phosphate  (cytosol)
   Genes: VEU82330.1

155. Glycolate oxidase (rxn08655_c0)
   Glycolate + Ubiquinone-8 <=> Glyoxalate + Ubiquinol-8  (cytosol)
   Genes: VEU82822.1

156. aldehyde dehydrogenase (glyoxylate, NAD) (rxn05734_c0)
   Glyoxalate + H2O + NAD <=> Oxalate + NADH + 2 H+  (cytosol)
   Genes: VEU82151.1

157. RXN-13329 (rxn23589_c0)
   NH3 + Glyoxalate => Iminoglycine + H2O  (cytosol)

158. anteisopentadecanoyl-1-acylglycerol-3-phosphate O-acyltransferase (rxn10218_c0), EC 2.3.1.51
   fa4coa + 1-anteisopentadecanoyl-sn-glycerol 3-phosphate => CoA + H+ + 1,2-dianteisopentadecanoyl-sn-glycerol 3-phosphate  (cytosol)
   Genes: VEU82330.1

159. anteisopentadecanoyl-phosphatidate cytidylyltransferase (rxn10224_c0), EC 2.7.7.41
   1,2-dianteisopentadecanoyl-sn-glycerol 3-phosphate + CTP => PPi + H+ + CDP-1,2-dianteisopentadecanoylglycerol  (cytosol)
   Genes: VEU83219.1

160. PPTT (rxn03892_c0), EC 2.5.1.-, 2.5.1.33
   Isopentenyldiphosphate + pendp => PPi + H+ + all-trans-Hexaprenyl diphosphate  (cytosol)
   Genes: VEU82993.1

161. trans-hexaprenyltranstransferase (rxn03891_c0), EC 2.5.1.-, 2.5.1.30
   Isopentenyldiphosphate + all-trans-Hexaprenyl diphosphate => all-trans-Heptaprenyl diphosphate + PPi + H+  (cytosol)
   Genes: VEU82993.1

162. rxn12008 (rxn12008_c0), EC 2.5.1.-
   Isopentenyldiphosphate + all-trans-Heptaprenyl diphosphate => Farnesylfarnesylgeraniol + PPi + H+  (cytosol)

163. Lysophospholipase L1 (2-acylglycerophosphoethanolamine, n-C18:0) (periplasm) (rxn08808_c0), EC 3.1.1.5
   H2O + H+ + L-2-Lysophosphatidylethanolamine => Glycerophosphoethanolamine + ocdca  (cytosol)
   Genes: VEU82287.1

164. isopentadecanoyl-1-acylglycerol-3-phosphate O-acyltransferase (rxn10217_c0), EC 2.3.1.51
   fa3coa + 1-isopentadecanoyl-sn-glycerol 3-phosphate => 1,2-diisopentadecanoyl-sn-glycerol 3-phosphate + CoA + H+  (cytosol)
   Genes: VEU82330.1

165. isopentadecanoyl-phosphatidate cytidylyltransferase (rxn10223_c0), EC 2.7.7.41
   CTP + 1,2-diisopentadecanoyl-sn-glycerol 3-phosphate => PPi + H+ + CDP-1,2-diisopentadecanoylglycerol  (cytosol)
   Genes: VEU83219.1

166. Dihydrolipoamide:NAD+ oxidoreductase (rxn01241_c0), EC 1.8.1.4
   NAD + Dihydrolipoamide <=> NADH + H+ + Lipoamide  (cytosol)
   Genes: VEU83118.1

167. Glycolate oxidase (rxn08656_c0)
   Glycolate + Menaquinone 8 => Glyoxalate + Menaquinol 8  (cytosol)
   Genes: VEU82822.1

168. Lysophospholipase L2 (2-acylglycerophosphotidate, n-C14:1) (rxn08819_c0), EC 3.1.1.5
   2-tetradec-7-enoyl-sn-glycerol 3-phosphate + H2O => 2 H+ + Glycerol-3-phosphate + tetradecenoate  (cytosol)
   Genes: VEU82287.1

169. myristoyl-1-acylglycerol-3-phosphate O-acyltransferase (rxn10212_c0), EC 2.3.1.51
   H+ + Myristoyl-CoA + 1-tetradecanoyl-sn-glycerol 3-phosphate => CoA + 1,2-ditetradecanoyl-sn-glycerol 3-phosphate  (cytosol)
   Genes: VEU82330.1

170. glucosyltransferase III (LPS core synthesis) (rxn08620_c0)
   glucosyl-galactosyl-glucosyl-inner core oligosaccharide lipid A + UDP-glucose <=> glucosyl-glucosyl-galactosyl-glucosyl-inner core oligosaccharide lipid A + UDP  (cytosol)
   Genes: VEU82107.1

171. 6-phospho-beta-D-glucosyl-(1->4)-D-glucose 6-phosphoglucohydrolase (rxn00608_c0), EC 3.2.1.86
   cellobiose 6-phoshate + H2O => D-Glucose + D-glucose-6-phosphate  (cytosol)
   Genes: VEU82819.1

172. Undecaprenyl-diphospho-N-acetylmuramoyl-(N-acetylglucosamine)- (rxn03409_c0), EC 6.3.1.2
   Undecaprenyl-diphospho-N-acetylmuramoyl--N-acetylglucosamine-L-ala-D-glu-meso-2-6-diaminopimeloyl-D-ala-D-ala + ATP + NH3 => Undecaprenyl-diphospho-N-acetylmuramoyl-(N-acetylglucosamine)-L-alanyl-D-glutaminyl-meso-2,6-diaminopimeloyl-D-alanyl-D-alanine + ADP + Phosphate + H+  (cytosol)
   Genes: VEU83273.1

173. adenylate kinase (Inorganic triphosphate) (rxn10052_c0)
   Triphosphate + AMP <=> ADP + PPi  (cytosol)
   Genes: VEU82957.1

174. 3-hydroxyacyl-[acyl-carrier-protein] dehydratase (n-C14:1) (rxn07977_c0), EC 4.2.1.61
   (R)-3-hydroxy-cis-myristol-7-eoyl-[acyl-carrier protein] <=> trans-3-cis-7-myristoleoyl-[acyl-carrier protein] + H2O  (cytosol)
   Genes: VEU82165.1

175. rxn04132 (rxn04132_c0)
   5-Hydroxyisourate + H2O => CO2 + H+ + (R)-Allantoin  (cytosol)

176. rxn04133 (rxn04133_c0)
   H2O + 5-Hydroxyisourate => Allantoin + CO2 + H+  (cytosol)

177. O-Succinylbenzoyl-CoA 1,4-dihydroxy-2-naphthoate-lyase (rxn02898_c0), EC 4.1.3.36
   Succinylbenzoyl-CoA => CoA + 1-4-Dihydroxy-2-naphthoate  (cytosol)

178. TECA4S (rxn10197_c0)
   30 UDP-N-acetyl-D-galactosamine + H2O + 30 UDP-glucose => 30 UDP + 30 H+ + 30 UMP + tcam  (cytosol)

179. nitrite Reductase (Ubiquinole-8, periplasm) (rxn13647_c0)
   2 H2O + NH3 + 3 Ubiquinone-8 => Nitrite + 2 H+ + 3 Ubiquinol-8  (cytosol)

180. Biotin synthase (rxn12868_c0)
   H2S + Dethiobiotin + H2O + ATP + 2 NAD => 2 NADH + PPi + AMP + 3 H+ + BIOT  (cytosol)

181. stearoyl-UDP-glucosyltransferase (monoglucosyl) (rxn10282_c0)
   1,2-Diacyl-sn-glycerol dioctadecanoyl + UDP-glucose => Monoglucosyl-1,2 distearoylglycerol + UDP  (cytosol)

182. stearoyl-UDP-glucosyltransferase (diglucosyl) (rxn10273_c0)
   UDP-glucose + Monoglucosyl-1,2 distearoylglycerol => UDP + Diglucosyl-1,2 distearoylglycerol  (cytosol)

183. stearoyl-lipoteichoic acid synthesis (n=24), linked, unsubstituted (rxn10291_c0), EC 2.7.8.12
   24 CDPglycerol + Diglucosyl-1,2 distearoylglycerol => 24 CMP + 24 H+ + Stearoyllipoteichoic acid (n=24), linked, unsubstituted  (cytosol)

184. stearoyl-lipoteichoic acid synthesis (n=24), linked, N-acetylglucosamine substituted (rxn10309_c0), EC 2.7.8.-
   24 UDP-N-acetylglucosamine + Stearoyllipoteichoic acid (n=24), linked, unsubstituted => 24 UDP + Stearoyllipoteichoic acid (n=24), linked, N-acetyl-D-glucosamine  (cytosol)

185. stearoyl-lipoteichoic acid synthesis (n=24), linked, glucose substituted (rxn10300_c0), EC 2.4.1.52
   24 UDP-glucose + Stearoyllipoteichoic acid (n=24), linked, unsubstituted => 24 UDP + Stearoyllipoteichoic acid (n=24), linked, glucose substituted  (cytosol)

186. stearoyl-lipoteichoic acid synthesis (n=24), unlinked, D-alanine substituted (rxn10318_c0)
   24 ATP + 24 D-Alanine + Stearoyllipoteichoic acid (n=24), linked, unsubstituted => 24 PPi + 24 AMP + 48 H+ + Stearoyllipoteichoic acid (n=24), linked, D-alanine substituted  (cytosol)

187. diacylglycerol kinase (n-C18:0) (rxn08299_c0), EC 2.7.1.107
   ATP + 1,2-Diacyl-sn-glycerol dioctadecanoyl => ADP + 1,2-dioctadecanoyl-sn-glycerol 3-phosphate  (cytosol)

188. Adenosine 3',5'-bisphosphate 3'-phosphohydrolase (rxn00137_c0), EC 3.1.3.7
   H2O + Adenosine 3-5-bisphosphate => Phosphate + AMP  (cytosol)

189. CDP-glycerol:poly(glycerophosphate) glycerophosphotransferase (rxn10192_c0), EC 2.7.8.12
   45 CDPglycerol + N-Acetyl-beta-D-mannosaminyl-1,4-N-acetyl-D- glucosaminyldiphosphoundecaprenol => 45 CMP + 45 H+ + Prenol-45n teichoic acid  (cytosol)

190. Poly(glycerol-phosphate) alpha-glucosyltransferase (rxn10193_c0), EC 2.4.1.52
   Prenol-45n teichoic acid + 45 UDP-glucose => 45 UDP + Prenol-45n teichoic acid-glucose substituted  (cytosol)

191. D-alanine-poly(phosphoribitol) ligase (rxn10191_c0), EC 6.1.1.13
   45 ATP + 45 D-Alanine + Prenol-45n teichoic acid => Prenol-45n teichoic acid-alanine substituted + 45 PPi + 45 AMP + 90 H+  (cytosol)

192. trehalose 6-phosphate:phosphate b-D-glucosyltransferase (rxn15550_c0), EC 2.4.1.216
   Phosphate + Trehalose 6-phosphate => 6-O-phosphonato-alpha-D-glucopyranose + beta-D-Glucose 1-phosphate  (cytosol)

193. D-glucose-6-phosphate:NADP+ 1-oxidoreductase (rxn15072_c0), EC 1.1.1.49
   NADP + 6-O-phosphonato-alpha-D-glucopyranose => NADPH + H+ + 6-phospho-D-glucono-1-5-lactone  (cytosol)

194. uridine phosphorylase (rxn11285_c0)
   Phosphate + Deoxyuridine => Uracil + Ribose 1-phosphate  (cytosol)

195. RXN-7678 (rxn30917_c0)
   NADP + Chlorophyll b => NADPH + O2 + 7(1)-Hydroxychlorophyll a  (cytosol)

196. biotin-carboxyl-carrier-protein:carbon-dioxide ligase (ADP-forming) (rxn06672_c0), EC 6.3.4.14
   H2CO3 + Holo-[carboxylase] + ATP => Carboxybiotin-carboxyl-carrier protein + ADP + Phosphate + H+  (cytosol)
   Genes: VEU82156.1 and VEU82157.1

197. Acetyl-CoA:carbon-dioxide ligase (ADP-forming) (rxn06673_c0), EC 6.4.1.2
   Acetyl-CoA + Carboxybiotin-carboxyl-carrier protein => Malonyl-CoA + Holo-[carboxylase]  (cytosol)
   Genes: VEU82159.1 and VEU82158.1

198. Glycolate oxidase (rxn08657_c0)
   2-Demethylmenaquinone 8 + Glycolate => 2-Demethylmenaquinol 8 + Glyoxalate  (cytosol)
   Genes: VEU82822.1

199. fumarate reductase (rxn08528_c0), EC 1.3.99.1
   Fumarate + 2-Demethylmenaquinol 8 => Succinate + 2-Demethylmenaquinone 8  (cytosol)